Pentose and glucuronate interconversions in Escherichia coli Xuzhou21
Subsystem of Path2Models BMID000000142844, a genome-scale metabolic model of Escherichia coli Xuzhou21. It holds 22 reactions and 22 genes.
The model assigns no subsystems; reactions are grouped by the KEGG pathway of their KEGG reaction, so a group may be only a fragment of its pathway. Arrows are two-way because the pipeline did not curate directions.

- D-xylulose 5-phosphate(2-) <=> D-ribulose 5-phosphate(2-) in the intracellular. D-Ribulose-5-phosphate 3-epimerase (EC 5.1.3.1), encoded by CDCO157_3969.
- H(+) + D-ribulose 5-phosphate(2-) + ADP <=> ATP + D-Ribulose in the intracellular. ATP:D-ribulose 5-phosphotransferase (EC 2.7.1.16, 2.7.1.47), encoded by CDCO157_0066.
- L-arabinopyranose <=> L-Ribulose in the intracellular. L-Arabinose aldose-ketose-isomerase (EC 5.3.1.4), encoded by CDCO157_0065.
- H(+) + ADP + L-ribulose 5-phosphate(2-) <=> L-Ribulose + ATP in the intracellular. ATP:L-ribulose 5-phosphotransferase (EC 2.7.1.16), encoded by CDCO157_0066.
- D-xylulose 5-phosphate(2-) <=> L-ribulose 5-phosphate(2-) in the intracellular. L-ribulose-5-phosphate 4-epimerase (EC 5.1.3.4), encoded by CDCO157_0064 or CDCO157_4860.
- L-xylulose 5-phosphate(2-) <=> L-ribulose 5-phosphate(2-) in the intracellular. L-ribulose-5-phosphate 3-epimerase (EC 5.-.-.-, 5.1.3.1, 5.1.3.22), encoded by CDCO157_4859.
- H(+) + D-xylulose 5-phosphate(2-) + ADP <=> ATP + D-Xylulose in the intracellular. ATP:D-xylulose 5-phosphotransferase (EC 2.7.1.17), encoded by CDCO157_4184.
- D-xylose <=> D-Xylulose in the intracellular. D-xylose aldose-ketose-isomerase (EC 5.3.1.5), encoded by CDCO157_4185.
- H(+) + diphosphate(3-) + UDP-D-glucose(2-) <=> H(+) + UTP (3-) + alpha-D-glucose 1-phosphate(2-) in the intracellular. UTP:alpha-D-glucose-1-phosphate uridylyltransferase (EC 2.7.7.9), encoded by CDCO157_1667 or CDCO157_2626.
- D-glucopyranuronate <=> D-fructuronate in the intracellular. D-glucuronate aldose-ketose-isomerase (EC 5.3.1.12), encoded by CDCO157_3715.
- H(+) + NADH(2-) + D-fructuronate <=> D-mannonate + NAD(+) in the intracellular. D-Mannonate:NAD+ 5-oxidoreductase (EC 1.1.1.57), encoded by CDCO157_4967.
- H2O + 2-dehydro-3-deoxy-D-gluconate <=> D-mannonate in the intracellular. D-mannonate hydro-lyase (EC 4.2.1.8), encoded by CDCO157_4966.
- H2O + UDP-D-glucose(2-) + 2 NAD(+) <=> 3 H(+) + 2 NADH(2-) + UDP-alpha-D-glucuronate(3-) in the intracellular. UDP-glucose:NAD+ 6-oxidoreductase (EC 1.1.1.22), encoded by CDCO157_2611.
- H(+) + NADH(2-) + D-Tagaturonate <=> D-altronate + NAD(+) in the intracellular. D-Altronate:NAD+ 3-oxidoreductase (EC 1.1.1.57, 1.1.1.58), encoded by CDCO157_1968.
- H2O + 2-dehydro-3-deoxy-D-gluconate <=> D-altronate in the intracellular. D-altronate hydro-lyase (2-dehydro-3-deoxy-D-gluconate-forming) (EC 4.2.1.7), encoded by CDCO157_3714.
- H(+) + NADH(2-) + 3-deoxy-D-glycero-hexo-2,5-diulosonate <=> 2-dehydro-3-deoxy-D-gluconate + NAD(+) in the intracellular. 2-Dehydro-3-deoxy-D-gluconate:NAD+ 5-oxidoreductase (EC 1.1.1.125, 1.1.1.127), encoded by CDCO157_3454.
- D-Tagaturonate <=> alpha-D-galacturonate in the intracellular. D-Galacturonate aldose-ketose-isomerase (EC 5.3.1.12), encoded by CDCO157_3715.
- H2O + a pectin <=> methanol + Pectate in the intracellular. Pectin pectylhydrolase (EC 3.1.1.11), encoded by CDCO157_0780.
- 5-dehydro-4-deoxy-D-glucuronate <=> 3-deoxy-D-glycero-hexo-2,5-diulosonate in the intracellular. 5-Dehydro-4-deoxy-D-glucuronate ketol-isomerase (EC 5.3.1.17), encoded by CDCO157_3455.
- ATP + L-Xylulose <=> ADP + L-Xylulose 1-phosphate in the intracellular. ATP:L-xylulose 1-phosphotransferase (EC 2.7.1.5), encoded by CDCO157_4570.
- H(+) + glycolaldehyde + glycerone phosphate <=> L-Xylulose 1-phosphate in the intracellular. L-xylulose 1-phosphate glycolaldehyde-lyase (glycerone-phosphate-forming) (EC 4.1.2.19), encoded by CDCO157_4568.
- H(+) + 3-dehydro-L-gulonate 6-phosphate <=> L-xylulose 5-phosphate(2-) + CO(2) in the intracellular. 3-dehydro-L-gulonate-6-phosphate carboxy-lyase (EC 4.1.1.85), encoded by CDCO157_4858.

Genes: CDCO157_3969, CDCO157_0065, CDCO157_0066, CDCO157_0064, CDCO157_4860, CDCO157_4184, CDCO157_4185, CDCO157_1667, CDCO157_2626, CDCO157_2611, CDCO157_3715, CDCO157_4967, CDCO157_4966, CDCO157_3714, CDCO157_1968, CDCO157_0780, CDCO157_3455, CDCO157_3454, CDCO157_4570, CDCO157_4568, CDCO157_4858, CDCO157_4859